One subsystem of blankName (QuantitativeBiology/ai-hackathon-humangem), a genome-scale metabolic model of Homo sapiens: 28 reactions and 22 genes.

1. MAR04657, EC 2.3.1.37
   2-amino-3-oxoadipate + H+ → 5-aminolevulinate + CO2  (mitochondria)
   Genes: ALAS1 or ALAS2 or CPNE7
   Evidence: PMID 7592562
   KEGG R02270

2. 5-aminolevulinate hydro-lyase (adding 5-aminolevulinate and cyclizing, EC 4.2.1.24
   2 5-aminolevulinate → H+ + 2 H2O + porphobilinogen  (cytosol)
   Genes: ALAD
   Evidence: PMID 15144063, 2394940
   Rhea 24065, 24064; KEGG R00036; MetaNetX MNXR103095

3. porphobilinogen:(4-[2-carboxyethyl]-3-[carboxymethyl]pyrrol-2-yl)methyltransferase (hydrolysing), EC 2.5.1.61
   H2O + 4 porphobilinogen → 4 H+ + hydroxymethylbilane + 4 NH3  (cytosol)
   Genes: HMBS
   Evidence: PMID 1418238
   Rhea 13186, 13185; KEGG R00084; MetaNetX MNXR100658

4. Hydroxymethylbilane hydro-lyase(cyclizing), EC 4.2.1.75
   hydroxymethylbilane → H2O + uroporphyrinogen III  (cytosol)
   Genes: UROS
   Evidence: PMID 3138984, 6466301, 7092213
   Rhea 18966, 18965; KEGG R03165; MetaNetX MNXR105139

5. Uroporphyrinogen-III carboxy-lyase, EC 4.1.1.37
   4 H+ + uroporphyrinogen III → 4 CO2 + coproporphyrinogen III  (cytosol)
   Genes: UROD
   Rhea 19866, 19865; KEGG R03197; MetaNetX MNXR105140

6. Coproporphyrinogen:oxygen oxidoreductase(decarboxylating), EC 1.3.3.3
   coproporphyrinogen III + 2 H+ + O2 → 2 CO2 + 2 H2O + protoporphyrinogen IX  (cytosol)
   Genes: CPOX
   Evidence: PMID 11248690, 16176984, 16239244
   Rhea 18258, 18257; KEGG R03220; MetaNetX MNXR96880

7. protoporphyrinogen-IX:oxygen oxidoreductase, EC 1.3.3.4
   3 O2 + protoporphyrinogen IX → 3 H2O2 + protoporphyrin  (cytosol)
   Genes: PPOX
   Rhea 25576; KEGG R03222; MetaNetX MNXR103128

8. Ferrochelatase, Cytosol
   Fe2+ + protoporphyrin → 2 H+ + heme  (cytosol)
   Evidence: PMID 21749716
   MetaNetX MNXR99471

9. MAR09717
   globin + heme → hemoglobin  (cytosol)
   KEGG R03684; MetaNetX MNXR108338

10. MAR04763, EC 1.14.99.3
   3 FADH2 + 2 H+ + hemoglobin + 3 O2 → biliverdin + CO + 3 FAD + Fe3+ + globin + 3 H2O  (cytosol)
   Genes: HMOX1 or HMOX2
   KEGG R03683

11. Bilirubin:NAD+ oxidoreductase, EC 1.3.1.24
   biliverdin + H+ + NADH → bilirubin + NAD+  (cytosol)
   Genes: BLVRB or BLVRA
   Rhea 15797; KEGG R02391; MetaNetX MNXR96260

12. Bilirubin:NADP+ oxidoreductase, EC 1.5.1.30, 1.3.1.24
   biliverdin + H+ + NADPH → bilirubin + NADP+  (cytosol)
   Genes: BLVRB or BLVRA
   Rhea 15793; KEGG R02393; MetaNetX MNXR96259

13. MAR20091, EC 2.5.1.-, 2.5.1.141
   farnesyl-PP + H2O + heme → PPi + Fe(II)-heme o  (cytosol)
   Genes: COX10
   Rhea 28070; KEGG R07411; MetaNetX MNXR115959

14. Protoporphyrinogen Oxidase (Aerobic)
   1.5 O2 + protoporphyrinogen IX → 3 H2O + protoporphyrin  (cytosol)
   Evidence: PMID 21749716
   MetaNetX MNXR103128

15. MAR04770
   coproporphyrin III + 6 H+ ⇌ coproporphyrinogen III  (cytosol)
   Evidence: PMID 11281297

16. MAR04768
   6 H+ + uroporphyrin III ⇌ uroporphyrinogen III  (cytosol)
   Evidence: PMID 11281297

17. MAR04769
   6 H+ + uroporphyrin I ⇌ uroporphyrinogen III  (cytosol)
   Evidence: PMID 11281297

18. MAR04771
   H2O + uroporphyrinogen I ⇌ hydroxymethylbilane  (cytosol)
   KEGG R03166; MetaNetX MNXR105136

19. protoporphyrinogen-IX:oxygen oxidoreductase, EC 1.3.3.4
   3 O2 + protoporphyrinogen IX → 3 H2O2 + protoporphyrin  (mitochondria)
   Genes: PPOX
   Evidence: PMID 14535846, 16621625, 9578577
   Rhea 25576; KEGG R03222; MetaNetX MNXR103128, MNXR103132

20. Ferrochelatase, Mitochondrial, EC 4.99.1.1
   Fe2+ + protoporphyrin → 2 H+ + heme  (mitochondria)
   Genes: FECH
   Evidence: PMID 7983009, 11175906, 11215517, 11853551, 11947230, 1624416, 182145, 2310748, 3196293, 3702737, 406931, 6425295, 7309736, 8818224, 9712849, 9808757
   Rhea 22586, 22584; KEGG R00310; MetaNetX MNXR99471

21. Cytochrome c apocytochrome-c-lyase, EC 4.4.1.17
   apocytochrome-C + heme → cytochrome-C  (mitochondria)
   Genes: HCCS
   Rhea 22648; KEGG R02480; MetaNetX MNXR100594

22. MAR20090, EC 2.5.1.-, 2.5.1.141
   H2O + heme + farnesyl-PP → PPi + Fe(II)-heme o  (mitochondria)
   Genes: COX10
   Rhea 28070; KEGG R07411; MetaNetX MNXR115959

23. Uroporphyrinogen I carboxy-lyase, EC 4.1.1.37
   4 H+ + uroporphyrinogen I → 4 CO2 + coproporphyrinogen I  (cytosol)
   Genes: UROD
   Evidence: PMID 17360334
   Rhea 31240, 31239; KEGG R04972; MetaNetX MNXR105141, MNXR105381

24. MAR04773
   coproporphyrin I + 6 H+ ⇌ coproporphyrinogen I  (cytosol)
   Evidence: PMID 11281297
   MetaNetX MNXR103784

25. Protoporphyrinogen Oxidase, Mitochondrial, EC 1.3.3.4
   3 O2 + 2 protoporphyrinogen IX → 6 H2O + 2 protoporphyrin  (mitochondria)
   Genes: PPOX
   Evidence: PMID 8771201
   MetaNetX MNXR103128

26. MAR20092, EC 2.5.1.-, 2.5.1.141
   H2O + farnesyl-PP + heme → PPi + Fe(II)-heme o  (nucleus)
   Genes: COX10
   Rhea 28070; KEGG R07411; MetaNetX MNXR115959

27. Fe(II):oxygen oxidoreductase, EC 1.16.3.1
   4 Fe2+ + 4 H+ + O2 → 4 Fe3+ + 2 H2O  (extracellular)
   Genes: CP or HPS3 or FXN or FTH1 or FTMT
   Evidence: PMID 16405854, 2154449, 9162052, 9722559
   Rhea 11148; KEGG R00078; MetaNetX MNXR99561

28. MAR06395, EC 1.-.-.-
   ascorbate + 2 Fe3+ → dehydroascorbic acid + 2 Fe2+ + 2 H+  (extracellular)
   Genes: CYBRD1
   MetaNetX MNXR99523

Subsystem: Porphyrin metabolism